1496.6002.PATRIC.KEGGprot.bhi (csbl/cdifficile_diet_interactions): Selenocompound metabolism
Organism: an organism or community that the file does not name
8 reactions and 26 genes.
The model file names no subsystems; reactions are grouped by the subsystem or pathway that their identifiers have in BiGG, VMH, KEGG or MetaCyc, so a group may be only a fragment of its pathway.
The model names genes by KEGG entries, such as cdf:CD630_34410. These are probably homologs, not this organism's own genes.

- Selenocystathionine + H2O <=> Selenohomocysteine + NH3 + Pyruvate in the cytosol. Selenocystathionine L-homocysteine-lyase (deaminating) (EC 4.4.1.8), encoded by cdf:CD630_34410 or cdf:CD630_27330 or fpe:Ferpe_0257 or cdf:CD630_26960 or fmo:C4N19_07470 or cdc:CD196_1806 or cdf:CD630_24840.
- 5-Methyltetrahydropteroyltri-L-glutamate + Selenohomocysteine <=> Tetrahydropteroyltri-L-glutamate + Selenomethionine in the cytosol. 5-methyltetrahydropteroyltri-L-glutamate:L-selenohomocysteine Se-methyltransferase (EC 2.1.1.13, 2.1.1.14), encoded by cdf:CD630_35960 or eel:EUBELI_01383.
- Selenomethionine + H2O <=> Methaneselenol + NH3 + 2-Oxobutyrate in the cytosol. Selenomethionine methanethiol-lyase (deaminating) (EC 4.4.1.1, 4.4.1.11), encoded by cdf:CD630_35770 or cbi:CLJ_B0032.
- Methylselenic acid + 2 NADPH + 3 H+ <=> Methaneselenol + 2 H2O + 2 NADP in the cytosol. methaneselenol:NADP+ oxidoreductase (EC 1.8.1.9), encoded by pdc:CDIF630_01876 or cdf:CD630_21170 or mcht:MCHIJ_41150 or cdf:CD630_23560 or mkr:MKOR_10210 or chy:CHY_0560.
- Selenite + 3 NADPH + 4 H+ <=> Selenide + 3 H2O + 3 NADP in the cytosol. Hydrogen selenide:NADP+ oxidoreductase (EC 1.8.1.-, 1.8.1.9), encoded by pdc:CDIF630_01876 or cdf:CD630_21170 or mcht:MCHIJ_41150 or cdf:CD630_23560 or mkr:MKOR_10210 or chy:CHY_0560.
- H2O + ATP + Selenide <=> Phosphate + AMP + H+ + Selenophosphate in the cytosol. Selenide,Water Dikinase (EC 2.7.9.3), encoded by cdf:CD630_24960.
- Selenophosphate + L-Seryl-tRNA(Sec) <=> L-Selenocysteinyl-tRNA(Sec) + Phosphate + 2 H+ in the cytosol. Selenocysteine synthase (EC 2.9.1.1), encoded by cdc:CD196_2340 or yfr:AW19_2793.
- Selenate + ATP <=> PPi + Adenylylselenate in the cytosol. ATP:selenate adenylyltransferase (EC 2.7.7.4), encoded by azz:DEW08_13305 or dvn:HQ394_03370 or cace:CACET_c13400 or siw:GH266_22410 or ebi:EbC_35320 or age:AA314_06455.

Genes: cdf:CD630_34410, cdf:CD630_27330, fpe:Ferpe_0257, cdf:CD630_26960, fmo:C4N19_07470, cdc:CD196_1806, cdf:CD630_24840, pdc:CDIF630_01876, cdf:CD630_21170, mcht:MCHIJ_41150, cdf:CD630_23560, mkr:MKOR_10210, chy:CHY_0560, cdf:CD630_35960, eel:EUBELI_01383, cdc:CD196_2340, yfr:AW19_2793, azz:DEW08_13305, dvn:HQ394_03370, cace:CACET_c13400, siw:GH266_22410, ebi:EbC_35320, age:AA314_06455, cdf:CD630_35770, cbi:CLJ_B0032, cdf:CD630_24960